Organism: Saccharomyces cerevisiae S288C
Source: YMDB

## Reactions of these enzymes among the pathway's metabolites
1. PA(12:0/14:1(11Z)) + Hydrogen Ion + Cytidine triphosphate => Pyrophosphate + CDP-DG(12:0/14:1(11Z)); enzyme: Phosphatidate cytidylyltransferase (CDS1), Phosphatidate cytidylyltransferase, mitochondrial (TAM41)
2. CDP-DG(12:0/14:1(11Z)) + Glycerol 3-phosphate => PGP(16:0/16:0) + Hydrogen Ion + Cytidine monophosphate; enzyme: CDP-diacylglycerol--glycerol-3-phosphate 3-phosphatidyltransferase (PGS1)
3. PGP(16:0/16:0) + water => phosphate + PG(16:0/16:0); enzyme: Phosphatidylglycerophosphatase GEP4, mitochondrial (GEP4)
4. PG(16:0/16:0) + CDP-DG(20:0/24:1(9Z)) => Cytidine monophosphate + Hydrogen Ion + CL(12:0/14:1(11Z)/20:0/24:1(9Z)); enzyme: Cardiolipin synthase (CRD1)
5. CL(12:0/14:1(11Z)/20:0/24:1(9Z)) => 1-MLCL(0:0/16:0/16:0/16:0); enzyme: Cld1p (N1P9W4)
6. 2-MLCL(16:0/16:0/16:0/0:0) => CL(12:0/14:1(11Z)/20:0/24:1(9Z)); enzyme: Taz1p (N1NWI7)

## Proteins
Probable 1-acyl-sn-glycerol-3-phosphate acyltransferase (SLC1, YDL052C, P33333); Glycerol-3-phosphate O-acyltransferase 1 (GPT1, YBL011W, P32784); Glycerol-3-phosphate O-acyltransferase 2 (GPT2, YKR067W, P36148); Lysophospholipid acyltransferase (ALE1, YOR175C, Q08548); CDP-diacylglycerol--glycerol-3-phosphate 3-phosphatidyltransferase (PGS1, YCL004W, P25578); Phosphatidate cytidylyltransferase (CDS1, YBR029C, P38221); Cardiolipin synthase (CRD1, YDL142C, Q07560); Lipase 5 (TGL5, YOR081C, Q12043); Lipase 4 (TGL4, YKR089C, P36165); Phosphatidylglycerophosphatase GEP4, mitochondrial (GEP4, YHR100C, P38812); Taz1p (N1NWI7); Cld1p (N1P9W4); Mitochondrial distribution and morphology protein 35 (MDM35, YKL053C-A, O60200); Mitochondrial distribution and morphology protein 10 (MDM10, YAL010C, P18409); Maintenance of mitochondrial morphology protein 1 (MMM1, YLL006W, P41800); Mitochondrial distribution and morphology protein 34 (MDM34, YGL219C, P53083); Phosphatidate cytidylyltransferase, mitochondrial (TAM41, YGR046W, P53230); Protein UPS1, mitochondrial (UPS1, YLR193C, Q05776); Lysophosphatidic acid:oleoyl-CoA acyltransferase 1 (LOA1, YPR139C, Q06508); Mitochondrial distribution and morphology protein 12 (MDM12, YOL009C, Q92328)

## Metabolites
Coenzyme A; Glycerol 3-phosphate; Pyrophosphate; LPA(16:0/0:0); Cytidine triphosphate; Palmityl-CoA; Dihydroxyacetone phosphate; Cytidine monophosphate; NADPH; NADP; hexadec-2-enoyl-CoA; palmitoyl-CoA; hydron; water; phosphate; PA(16:0/16:1(9Z)); CL(12:0/14:1(11Z)/20:0/24:1(9Z)); 1-MLCL(0:0/16:0/16:0/16:0); 2-MLCL(16:0/16:0/16:0/0:0); CDP-DG(12:0/14:1(11Z)); CDP-DG(20:0/24:1(9Z)); PA(12:0/14:1(11Z)); PGP(16:0/16:0); PG(16:0/16:0); Glycerone phosphate

Pathway: Cardiolipin Biosynthesis CL(12:0/14:1(11Z)/20:0/24:1(9Z)) (PW006534)